# Microbial metabolism in diverse environments - Yersinia pestis D106004 (part 1 of 2)
KEGG pathway ypd01120
Organism: Yersinia pestis D106004 (Prokaryotes > Bacteria > Enterobacteria > Yersinia)
The steps and any description are KEGG's general ones. This genome's genes are matched to them by orthology.
Class: Pathway map

[Pentose phosphate pathway (Pentose phosphate cycle) (module M00004, complete in this genome)]
Step 1: beta-D-Glucose 6-phosphate <=> D-Glucono-1,5-lactone 6-phosphate. beta-D-Glucose 6-phosphate + NADP+ <=> D-Glucono-1,5-lactone 6-phosphate + NADPH + H+ (R02736, EC 1.1.1.363, 1.1.1.49). Catalysed by glucose-6-phosphate 1-dehydrogenase: zwf (YPD4_1826). Alternatively: beta-D-Glucose 6-phosphate + NAD+ <=> D-Glucono-1,5-lactone 6-phosphate + NADH + H+ (R10907, EC 1.1.1.363). Catalysed by glucose-6-phosphate 1-dehydrogenase: zwf.
Step 2: D-Glucono-1,5-lactone 6-phosphate <=> 6-Phospho-D-gluconate. D-Glucono-1,5-lactone 6-phosphate + H2O <=> 6-Phospho-D-gluconate (R02035, EC 3.1.1.31). Catalysed by 6-phosphogluconolactonase: YPD4_0999.
Step 3: 6-Phospho-D-gluconate <=> D-Ribulose 5-phosphate. 6-Phospho-D-gluconate + NADP+ <=> D-Ribulose 5-phosphate + CO2 + NADPH + H+ (R01528, EC 1.1.1.44). Catalysed by 6-phosphogluconate dehydrogenase: gnd (YPD4_1372). Alternatively: 6-Phospho-D-gluconate + NAD+ <=> D-Ribulose 5-phosphate + CO2 + NADH + H+ (R10221, EC 1.1.1.343). Catalysed by 6-phosphogluconate dehydrogenase: gnd.
Step 4: D-Ribulose 5-phosphate <=> D-Xylulose 5-phosphate (R01529, EC 5.1.3.1). Catalysed by ribulose-phosphate 3-epimerase: rpe (YPD4_0136).
Step 5: From the product of step 3: D-Ribulose 5-phosphate <=> D-Ribose 5-phosphate. D-Ribose 5-phosphate <=> D-Ribulose 5-phosphate (R01056, EC 5.3.1.6). Catalysed by ribose 5-phosphate isomerase A: rpiA (YPD4_0766), rpiA (YPD4_1142); ribose 5-phosphate isomerase B: rpiB (YPD4_2938).
Step 6: D-Ribose 5-phosphate + D-Xylulose 5-phosphate <=> Sedoheptulose 7-phosphate + D-Glyceraldehyde 3-phosphate. Sedoheptulose 7-phosphate + D-Glyceraldehyde 3-phosphate <=> D-Ribose 5-phosphate + D-Xylulose 5-phosphate (R01641, EC 2.2.1.1). Catalysed by transketolase: tktA (YPD4_0757), YPD4_2903, YPD4_2904.
Step 7: Sedoheptulose 7-phosphate + D-Glyceraldehyde 3-phosphate <=> D-Erythrose 4-phosphate + D-Fructose 6-phosphate (R08575, EC 2.2.1.2). Catalysed by transaldolase: talB (YPD4_0403).
Step 8: D-Erythrose 4-phosphate + D-Xylulose 5-phosphate <=> D-Fructose 6-phosphate + D-Glyceraldehyde 3-phosphate. D-Fructose 6-phosphate + D-Glyceraldehyde 3-phosphate <=> D-Erythrose 4-phosphate + D-Xylulose 5-phosphate (R01067, EC 2.2.1.1). Catalysed by transketolase: tktA, YPD4_2903, YPD4_2904.
Step 9: D-Fructose 6-phosphate <=> alpha-D-Glucose 6-phosphate. alpha-D-Glucose 6-phosphate <=> D-Fructose 6-phosphate (R13199, EC 5.3.1.9). Catalysed by glucose-6-phosphate isomerase: pgi (YPD4_3270).
Step 10: alpha-D-Glucose 6-phosphate <=> beta-D-Glucose 6-phosphate (R02739, EC 5.1.3.15, 5.3.1.9). Catalysed by glucose-6-phosphate 1-epimerase: YPD4_1895; glucose-6-phosphate isomerase: pgi.

[Homoprotocatechuate degradation, homoprotocatechuate => 2-oxohept-3-enedioate (module M00533, complete in this genome)]
Step 1: 3,4-Dihydroxyphenylacetate <=> 2-Hydroxy-5-carboxymethylmuconate semialdehyde. 3,4-Dihydroxyphenylacetate + Oxygen <=> 2-Hydroxy-5-carboxymethylmuconate semialdehyde (R03303, EC 1.13.11.15). Catalysed by 3,4-dihydroxyphenylacetate 2,3-dioxygenase: hpaD (YPD4_1562).
Step 2: 2-Hydroxy-5-carboxymethylmuconate semialdehyde <=> 5-Carboxymethyl-2-hydroxymuconate. 2-Hydroxy-5-carboxymethylmuconate semialdehyde + NAD+ + H2O <=> 5-Carboxymethyl-2-hydroxymuconate + NADH + H+ (R04418, EC 1.2.1.60). Catalysed by 5-carboxymethyl-2-hydroxymuconic-semialdehyde dehydrogenase: hpaE (YPD4_1561).
Step 3: 5-Carboxymethyl-2-hydroxymuconate <=> 5-Carboxy-2-oxohept-3-enedioate (R04379, EC 5.3.3.10). Catalysed by 5-carboxymethyl-2-hydroxymuconate isomerase: hpaF (YPD4_1563).
Step 4: 5-Carboxy-2-oxohept-3-enedioate <=> 2-Hydroxyhepta-2,4-dienedioate. 5-Carboxy-2-oxohept-3-enedioate <=> 2-Hydroxyhepta-2,4-dienedioate + CO2 (R04380, EC 4.1.1.68). Catalysed by 5-oxopent-3-ene-1,2,5-tricarboxylate decarboxylase / 2-hydroxyhepta-2,4-diene-1,7-dioate isomerase: YPD4_1559, YPD4_1560.
Step 5: 2-Hydroxyhepta-2,4-dienedioate <=> 2-Oxohept-3-enedioate. 2-Oxohept-3-enedioate <=> 2-Hydroxyhepta-2,4-dienedioate (R04134, EC 5.3.3.-). Catalysed by 5-oxopent-3-ene-1,2,5-tricarboxylate decarboxylase / 2-hydroxyhepta-2,4-diene-1,7-dioate isomerase: YPD4_1559, YPD4_1560.

[Galacturonate degradation, bacteria, galacturonate => pyruvate + glyceraldehyde-3P (module M00631, complete in this genome)]
Step 1: D-Galacturonate <=> D-Tagaturonate (R01983, EC 5.3.1.12). Catalysed by glucuronate isomerase: uxaC (YPD4_0507).
Step 2: D-Tagaturonate <=> D-Altronate. D-Altronate + NAD+ <=> D-Tagaturonate + NADH + H+ (R02555, EC 1.1.1.58). Catalysed by tagaturonate reductase: uxaB (YPD4_0508).
Step 3: D-Altronate <=> 2-Dehydro-3-deoxy-D-gluconate. D-Altronate <=> 2-Dehydro-3-deoxy-D-gluconate + H2O (R01540, EC 4.2.1.7). Catalysed by altronate hydrolase: YPD4_0509.
Step 4: 2-Dehydro-3-deoxy-D-gluconate <=> 2-Dehydro-3-deoxy-6-phospho-D-gluconate. ATP + 2-Dehydro-3-deoxy-D-gluconate <=> ADP + 2-Dehydro-3-deoxy-6-phospho-D-gluconate (R01541, EC 2.7.1.45). Catalysed by 2-dehydro-3-deoxygluconokinase: kdgK (YPD4_3510).
Step 5: 2-Dehydro-3-deoxy-6-phospho-D-gluconate <=> Pyruvate + D-Glyceraldehyde 3-phosphate. 2-Dehydro-3-deoxy-6-phospho-D-gluconate <=> D-Glyceraldehyde 3-phosphate + Pyruvate (R05605, EC 4.1.2.14). Catalysed by 2-dehydro-3-deoxyphosphogluconate aldolase / (4S)-4-hydroxy-2-oxoglutarate aldolase: eda (YPD4_1827).

[Assimilatory sulfate reduction, sulfate => H2S (module M00176, complete in this genome)]
Step 1: Sulfate <=> Adenylyl sulfate. ATP + Sulfate <=> Diphosphate + Adenylyl sulfate (R00529, EC 2.7.7.4). Catalysed by sulfate adenylyltransferase subunit 1: cysN (YPD4_2950); sulfate adenylyltransferase subunit 2: cysD (YPD4_2951).
Step 2: Adenylyl sulfate <=> 3'-Phosphoadenylyl sulfate. ATP + Adenylyl sulfate <=> ADP + 3'-Phosphoadenylyl sulfate (R00509, EC 2.7.1.25). Catalysed by adenylylsulfate kinase: cysC (YPD4_2949).
Step 3: 3'-Phosphoadenylyl sulfate <=> Sulfite. Thioredoxin + 3'-Phosphoadenylyl sulfate <=> Thioredoxin disulfide + Sulfite + Adenosine 3',5'-bisphosphate (R02021, EC 1.8.4.8). Catalysed by phosphoadenosine phosphosulfate reductase: YPD4_2954.
Step 4: Sulfite <=> Hydrogen sulfide. Hydrogen sulfide + 3 NADP+ + 3 H2O <=> Sulfite + 3 NADPH + 3 H+ (R00858, EC 1.8.1.2). Catalysed by sulfite reductase (NADPH) flavoprotein alpha-component: cysJ (YPD4_2956); sulfite reductase (NADPH) hemoprotein beta-component: cysI (YPD4_2955).

[Dissimilatory nitrate reduction, nitrate => ammonia (module M00530, complete in this genome)]
Step 1: Nitrate => Nitrite. Nitrite + Acceptor + H2O <=> Nitrate + Reduced acceptor (R00798, EC 1.7.99.-). Catalysed by nitrate reductase (cytochrome): napA (YPD4_2663); nitrate reductase (cytochrome), electron transfer subunit: napB (YPD4_2662). Alternatively: 2 Ferrocytochrome + Nitrate <=> 2 Ferricytochrome + Nitrite + H2O (R03071, EC 1.9.6.1). Catalysed by nitrate reductase (cytochrome): napA.
Step 2: Nitrite <=> Ammonia. Ammonia + 3 NAD+ + 2 H2O <=> Nitrite + 3 NADH + 3 H+ (R00787, EC 1.7.1.15). Catalysed by nitrite reductase (NADH) large subunit: nirB (YPD4_0142); nitrite reductase (NADH) small subunit: nirD (YPD4_0141).

[Phosphate acetyltransferase-acetate kinase pathway, acetyl-CoA => acetate (module M00579, complete in this genome)]
Step 1: Acetyl-CoA <=> Acetyl phosphate. Acetyl-CoA + Orthophosphate <=> CoA + Acetyl phosphate (R00230, EC 2.3.1.8). Catalysed by phosphate acetyltransferase: YPD4_2447.
Step 2: Acetyl phosphate <=> Acetate. ATP + Acetate <=> ADP + Acetyl phosphate (R00315, EC 2.7.2.1). Catalysed by acetate kinase: ackA (YPD4_2448).

[CAM (Crassulacean acid metabolism), dark (module M00168, complete in this genome)]
Step 1: Phosphoenolpyruvate + CO2 <=> Oxaloacetate. Orthophosphate + Oxaloacetate <=> H2O + Phosphoenolpyruvate + CO2 (R00345, EC 4.1.1.31). Catalysed by phosphoenolpyruvate carboxylase: YPD4_3461.
Step 2: Oxaloacetate <=> (S)-Malate. (S)-Malate + NAD+ <=> Oxaloacetate + NADH + H+ (R00342, EC 1.1.1.37). Catalysed by malate dehydrogenase: mdh (YPD4_3237).

[Reductive pentose phosphate cycle (Calvin cycle) (module M00165, partly present)]
Step 1: CO2 + D-Ribulose 1,5-bisphosphate <=> 3-Phospho-D-glycerate. Reaction R00024. No gene is listed for this step.
Step 2: 3-Phospho-D-glycerate <=> 3-Phospho-D-glyceroyl phosphate. ATP + 3-Phospho-D-glycerate <=> ADP + 3-Phospho-D-glyceroyl phosphate (R01512, EC 2.7.2.3). Catalysed by phosphoglycerate kinase: pgk (YPD4_0760).
Step 3: 3-Phospho-D-glyceroyl phosphate <=> D-Glyceraldehyde 3-phosphate. D-Glyceraldehyde 3-phosphate + Orthophosphate + NAD+ <=> 3-Phospho-D-glyceroyl phosphate + NADH + H+ (R01061, EC 1.2.1.12). Catalysed by glyceraldehyde 3-phosphate dehydrogenase (phosphorylating): YPD4_1896.
Step 4: D-Glyceraldehyde 3-phosphate <=> Glycerone phosphate (R01015, EC 5.3.1.1). Catalysed by triosephosphate isomerase (TIM): tpiA (YPD4_0079).
Step 5: D-Glyceraldehyde 3-phosphate + Glycerone phosphate <=> D-Fructose 1,6-bisphosphate. D-Fructose 1,6-bisphosphate <=> Glycerone phosphate + D-Glyceraldehyde 3-phosphate (R01068, EC 4.1.2.13). Catalysed by fructose-bisphosphate aldolase, class II: fbaA (YPD4_0761), YPD4_3482.
Step 6: D-Fructose 1,6-bisphosphate <=> D-Fructose 6-phosphate. D-Fructose 1,6-bisphosphate + H2O <=> D-Fructose 6-phosphate + Orthophosphate (R00762, EC 3.1.3.11). Catalysed by fructose-1,6-bisphosphatase II: glpX (YPD4_0083); fructose-1,6-bisphosphatase I: fbp (YPD4_3234).
Step 7: D-Fructose 6-phosphate + D-Glyceraldehyde 3-phosphate <=> D-Erythrose 4-phosphate + D-Xylulose 5-phosphate. Reaction R01067 (tktA, YPD4_2903, YPD4_2904), as in step 8 of module M00004.
Step 8: D-Erythrose 4-phosphate + Glycerone phosphate <=> Sedoheptulose 1,7-bisphosphate. Sedoheptulose 1,7-bisphosphate <=> Glycerone phosphate + D-Erythrose 4-phosphate (R01829, EC 4.1.2.13). Catalysed by fructose-bisphosphate aldolase, class II: fbaA, YPD4_3482.
Step 9: From the product of step 7: D-Erythrose 4-phosphate + D-Fructose 6-phosphate <=> Sedoheptulose 7-phosphate + D-Glyceraldehyde 3-phosphate. Reaction R08575 (talB), as in step 7 of module M00004.
Step 10: From the product of step 8: Sedoheptulose 1,7-bisphosphate <=> Sedoheptulose 7-phosphate. Reaction R01845. No gene is listed for this step.
Step 11: Sedoheptulose 7-phosphate + D-Glyceraldehyde 3-phosphate <=> D-Ribose 5-phosphate + D-Xylulose 5-phosphate. Reaction R01641 (tktA, YPD4_2903, YPD4_2904), as in step 6 of module M00004.
Step 12: D-Ribose 5-phosphate <=> D-Ribulose 5-phosphate. Reaction R01056 (rpiA, rpiB), as in step 5 of module M00004.
Step 13: From the product of step 11: D-Xylulose 5-phosphate <=> D-Ribulose 5-phosphate. Reaction R01529 (rpe), as in step 4 of module M00004.
Step 14: D-Ribulose 5-phosphate <=> D-Ribulose 1,5-bisphosphate. ATP + D-Ribulose 5-phosphate <=> ADP + D-Ribulose 1,5-bisphosphate (R01523, EC 2.7.1.19). Catalysed by phosphoribulokinase: prk (YPD4_0156).

[Reductive citrate cycle (Arnon-Buchanan cycle) (module M00173, partly present)]
Step 1: Acetyl-CoA <=> Pyruvate. 2 Reduced ferredoxin + Acetyl-CoA + CO2 + 2 H+ <=> 2 Oxidized ferredoxin + Pyruvate + CoA (R01196, EC 1.2.7.1). Catalysed by pyruvate-ferredoxin/flavodoxin oxidoreductase: nifJ (YPD4_2043). Alternatively: Pyruvate + CoA + Oxidized flavodoxin <=> Acetyl-CoA + CO2 + Reduced flavodoxin (R10866, EC 1.2.8.1). Catalysed by pyruvate-ferredoxin/flavodoxin oxidoreductase: nifJ.
Step 2: Pyruvate <=> Phosphoenolpyruvate. ATP + Pyruvate + H2O <=> AMP + Phosphoenolpyruvate + Orthophosphate (R00199, EC 2.7.9.2). Catalysed by pyruvate, water dikinase: ppsA (YPD4_1443).
Step 3: Phosphoenolpyruvate <=> Oxaloacetate. Reaction R00345 (YPD4_3461), as in step 1 of module M00168.
Step 4: Oxaloacetate <=> (S)-Malate. Reaction R00342 (mdh), as in step 2 of module M00168.
Step 5: (S)-Malate <=> Fumarate. (S)-Malate <=> Fumarate + H2O (R01082, EC 4.2.1.2). Catalysed by fumarate hydratase, class I: fumA (YPD4_2923); fumarate hydratase, class II: fumC (YPD4_1990).
Step 6: Fumarate <=> Succinate. Quinone + Succinate <=> Hydroquinone + Fumarate (R02164, EC 1.3.5.1). Catalysed by succinate dehydrogenase flavoprotein subunit: sdhA (YPD4_0966); succinate dehydrogenase iron-sulfur subunit: sdhB (YPD4_0967); succinate dehydrogenase membrane anchor subunit: sdhD (YPD4_0965); succinate dehydrogenase flavoprotein subunit: frdA (YPD4_0312); succinate dehydrogenase iron-sulfur subunit: frdB (YPD4_0311); succinate dehydrogenase subunit C: frdC (YPD4_0310); succinate dehydrogenase subunit D: frdD (YPD4_0309).
Step 7: Succinate <=> Succinyl-CoA. ATP + Succinate + CoA <=> ADP + Orthophosphate + Succinyl-CoA (R00405, EC 6.2.1.5). Catalysed by succinyl-CoA synthetase alpha subunit: sucD (YPD4_0971); succinyl-CoA synthetase beta subunit: sucC (YPD4_0970).
Step 8: Succinyl-CoA <=> 2-Oxoglutarate. Reaction R01197. No gene is listed for this step.
Step 9: 2-Oxoglutarate <=> Isocitrate. Isocitrate + NADP+ <=> 2-Oxoglutarate + CO2 + NADPH + H+ (R00267, EC 1.1.1.42). Catalysed by isocitrate dehydrogenase: icdA (YPD4_2092).
Step 10: Isocitrate <=> cis-Aconitate. Isocitrate <=> cis-Aconitate + H2O (R01900, EC 4.2.1.3). Catalysed by aconitate hydratase: acnB (YPD4_1952); aconitate hydratase 2 / 2-methylisocitrate dehydratase: acnB (YPD4_2999).
Step 11: cis-Aconitate <=> Citrate. Citrate <=> cis-Aconitate + H2O (R01325, EC 4.2.1.3). Catalysed by aconitate hydratase: acnB; aconitate hydratase 2 / 2-methylisocitrate dehydratase: acnB.
Step 12: Citrate <=> (3S)-Citryl-CoA. Reaction R01322. No gene is listed for this step.
Step 13: (3S)-Citryl-CoA <=> Oxaloacetate + Acetyl-CoA. Reaction R00354. No gene is listed for this step.

[Further reactions]
* Acetyl-CoA <=> Malonyl-CoA. ATP + Acetyl-CoA + HCO3- <=> ADP + Orthophosphate + Malonyl-CoA (R00742, EC 6.4.1.2). Catalysed by acetyl-CoA carboxylase, biotin carboxylase subunit: accC (YPD4_3131); acetyl-CoA carboxylase carboxyl transferase subunit alpha: accA (YPD4_0927); acetyl-CoA carboxylase carboxyl transferase subunit beta: accD (YPD4_2522); acetyl-CoA carboxylase biotin carboxyl carrier protein: accB (YPD4_3132).
* 3-Hydroxypropionyl-CoA <=> Propenoyl-CoA. 3-Hydroxypropionyl-CoA <=> Propenoyl-CoA + H2O (R03045, EC 4.2.1.17). Catalysed by 3-hydroxyacyl-CoA dehydrogenase / enoyl-CoA hydratase / 3-hydroxybutyryl-CoA epimerase: faoA (YPD4_2542); 3-hydroxyacyl-CoA dehydrogenase / enoyl-CoA hydratase / 3-hydroxybutyryl-CoA epimerase / enoyl-CoA isomerase: fadB (YPD4_3315).
* Propenoyl-CoA <=> Propanoyl-CoA. Propanoyl-CoA + NADP+ <=> Propenoyl-CoA + NADPH + H+ (R00919, EC 1.3.1.-). Catalysed by acrylyl-CoA reductase (NADPH): YPD4_3136.
* Crotonoyl-CoA <=> (S)-3-Hydroxybutanoyl-CoA. (S)-3-Hydroxybutanoyl-CoA <=> Crotonoyl-CoA + H2O (R03026, EC 4.2.1.17). Catalysed by 3-hydroxyacyl-CoA dehydrogenase / enoyl-CoA hydratase / 3-hydroxybutyryl-CoA epimerase: faoA; 3-hydroxyacyl-CoA dehydrogenase / enoyl-CoA hydratase / 3-hydroxybutyryl-CoA epimerase / enoyl-CoA isomerase: fadB.
* (S)-3-Hydroxybutanoyl-CoA <=> Acetoacetyl-CoA. (S)-3-Hydroxybutanoyl-CoA + NAD+ <=> Acetoacetyl-CoA + NADH + H+ (R01975, EC 1.1.1.35). Catalysed by 3-hydroxyacyl-CoA dehydrogenase / enoyl-CoA hydratase / 3-hydroxybutyryl-CoA epimerase: faoA; 3-hydroxyacyl-CoA dehydrogenase / enoyl-CoA hydratase / 3-hydroxybutyryl-CoA epimerase / enoyl-CoA isomerase: fadB.
* Acetoacetyl-CoA <=> Acetyl-CoA. 2 Acetyl-CoA <=> CoA + Acetoacetyl-CoA (R00238, EC 2.3.1.16). Catalysed by acetyl-CoA acyltransferase: YPD4_2543, fadA (YPD4_3316).
* Acetaldehyde <=> Acetyl-CoA. Acetaldehyde + CoA + NAD+ <=> Acetyl-CoA + NADH + H+ (R00228, EC 1.2.1.10). Catalysed by acetaldehyde dehydrogenase / alcohol dehydrogenase: YPD4_1917.
* Oxaloacetate + Acetyl-CoA <=> Citrate. Citrate + CoA <=> Acetyl-CoA + H2O + Oxaloacetate (R00351, EC 2.3.3.1). Catalysed by citrate synthase: gltA (YPD4_0964).
* Isocitrate <=> Oxalosuccinate. Isocitrate + NADP+ <=> Oxalosuccinate + NADPH + H+ (R01899, EC 1.1.1.42). Catalysed by isocitrate dehydrogenase: icdA.
* Oxalosuccinate <=> 2-Oxoglutarate. Oxalosuccinate <=> 2-Oxoglutarate + CO2 (R00268, EC 1.1.1.42). Catalysed by isocitrate dehydrogenase: icdA.
* 2-Oxoglutarate <=> L-Glutamate. L-Glutamate + NADP+ + H2O <=> 2-Oxoglutarate + Ammonia + NADPH + H+ (R00248, EC 1.4.1.13, 1.4.1.4). Catalysed by glutamate dehydrogenase (NADP+): gdhA (YPD4_3493); glutamate synthase (NADPH) large chain: YPD4_3200; glutamate synthase (NADPH) small chain: gltD (YPD4_3199).
* 5-Oxopentanoate <=> Glutarate. 5-Oxopentanoate + NAD+ + H2O <=> Glutarate + NADH + H+ (R02401, EC 1.2.1.20). Catalysed by succinate-semialdehyde dehydrogenase / glutarate-semialdehyde dehydrogenase: YPD4_1140, gabD (YPD4_3159).
* L-Lysine <=> D-Lysine (R00460, EC 5.1.1.10). Catalysed by amino-acid racemase: YPD4_2531; amino-acid racemase: alr (YPD4_2054).
* 2-Oxoadipate <=> (R)-2-Hydroxyglutarate. 2-Oxoadipate + Oxygen <=> (R)-2-Hydroxyglutarate + CO2 (R13011, EC 1.13.11.93). Catalysed by 2-oxoadipate dioxygenase/decarboxylase: YPD4_1240.
* (R)-2-Hydroxyglutarate <=> 2-Oxoglutarate (R13036, EC 1.1.-.-). Catalysed by (R)-2-hydroxyglutarate dehydrogenase: YPD4_1445.
* Glycine <=> L-Serine. 5,10-Methylenetetrahydrofolate + Glycine + H2O <=> Tetrahydrofolate + L-Serine (R00945, EC 2.1.2.1). Catalysed by glycine hydroxymethyltransferase: glyA (YPD4_2288).
* Hydroxypyruvate <=> D-Glycerate. D-Glycerate + NAD+ <=> Hydroxypyruvate + NADH + H+ (R01388, EC 1.1.1.81). Catalysed by glyoxylate/hydroxypyruvate/2-ketogluconate reductase: YPD4_3590.
* D-Glycerate <=> 2-Phospho-D-glycerate. D-Glycerate + ATP <=> 2-Phospho-D-glycerate + ADP (R08572, EC 2.7.1.165). Catalysed by glycerate 2-kinase: glxK (YPD4_3501).
* 2-Phospho-D-glycerate <=> Phosphoenolpyruvate. 2-Phospho-D-glycerate <=> Phosphoenolpyruvate + H2O (R00658, EC 4.2.1.11). Catalysed by enolase 1/2/3: eno (YPD4_2960).
* 5-Carboxy-2-pentenoyl-CoA <=> (3S)-3-Hydroxyadipyl-CoA. 5-Carboxy-2-pentenoyl-CoA + H2O <=> (3S)-3-Hydroxyadipyl-CoA (R06942, EC 4.2.1.17). Catalysed by 3-hydroxyacyl-CoA dehydrogenase / enoyl-CoA hydratase / 3-hydroxybutyryl-CoA epimerase: faoA; 3-hydroxyacyl-CoA dehydrogenase / enoyl-CoA hydratase / 3-hydroxybutyryl-CoA epimerase / enoyl-CoA isomerase: fadB.
* (3S)-3-Hydroxyadipyl-CoA <=> 3-Oxoadipyl-CoA. (3S)-3-Hydroxyadipyl-CoA + NAD+ <=> 3-Oxoadipyl-CoA + NADH + H+ (R06941, EC 1.1.1.35). Catalysed by 3-hydroxyacyl-CoA dehydrogenase / enoyl-CoA hydratase / 3-hydroxybutyryl-CoA epimerase: faoA; 3-hydroxyacyl-CoA dehydrogenase / enoyl-CoA hydratase / 3-hydroxybutyryl-CoA epimerase / enoyl-CoA isomerase: fadB.
* 3-Oxoadipyl-CoA <=> Succinyl-CoA. Succinyl-CoA + Acetyl-CoA <=> CoA + 3-Oxoadipyl-CoA (R00829, EC 2.3.1.16). Catalysed by acetyl-CoA acyltransferase: YPD4_2543, fadA.
* Acetate <=> Acetyl-CoA. ATP + Acetate + CoA <=> AMP + Diphosphate + Acetyl-CoA (R00235, EC 6.2.1.1). Catalysed by acetyl-CoA synthetase: acs (YPD4_0220).
* CO2 <=> Formate. CO2 + Hydrogen <=> Formate (R12754, EC 1.17.98.5). Catalysed by formate dehydrogenase (hydrogenase) / hydrogen-dependent carbon dioxide reductase: fdhF (YPD4_0299).
* 10-Formyltetrahydrofolate <=> 5,10-Methenyltetrahydrofolate. 5,10-Methenyltetrahydrofolate + H2O <=> 10-Formyltetrahydrofolate + H+ (R01655, EC 3.5.4.9). Catalysed by methylenetetrahydrofolate dehydrogenase (NADP+) / methenyltetrahydrofolate cyclohydrolase: folD (YPD4_2211).
* 5,10-Methenyltetrahydrofolate <=> 5,10-Methylenetetrahydrofolate. 5,10-Methylenetetrahydrofolate + NADP+ <=> 5,10-Methenyltetrahydrofolate + NADPH (R01220, EC 1.5.1.5). Catalysed by methylenetetrahydrofolate dehydrogenase (NADP+) / methenyltetrahydrofolate cyclohydrolase: folD.
* 5,10-Methylenetetrahydrofolate <=> 5-Methyltetrahydrofolate. 5-Methyltetrahydrofolate + NAD+ <=> 5,10-Methylenetetrahydrofolate + NADH + H+ (R07168, EC 1.5.1.54). Catalysed by methylenetetrahydrofolate reductase (NADH): YPD4_0101, YPD4_0252.
* L-Lysine <=> Cadaverine. L-Lysine <=> Cadaverine + CO2 (R00462, EC 4.1.1.18). Catalysed by lysine decarboxylase: YPD4_1360.
* (2R)-3-Sulfolactate <=> 3-Sulfopyruvate. (2R)-3-Sulfolactate + NAD+ <=> 3-Sulfopyruvate + NADH + H+ (R07136, EC 1.1.1.37). Catalysed by malate dehydrogenase: mdh.
* L-Aspartate <=> 4-Phospho-L-aspartate. ATP + L-Aspartate <=> ADP + 4-Phospho-L-aspartate (R00480, EC 2.7.2.4). Catalysed by aspartate kinase: lysC (YPD4_3271); bifunctional aspartokinase / homoserine dehydrogenase 1: YPD4_0398; bifunctional aspartokinase / homoserine dehydrogenase 2: metL (YPD4_0100).
* 4-Phospho-L-aspartate <=> L-Aspartate 4-semialdehyde. L-Aspartate 4-semialdehyde + Orthophosphate + NADP+ <=> 4-Phospho-L-aspartate + NADPH + H+ (R02291, EC 1.2.1.11). Catalysed by aspartate-semialdehyde dehydrogenase: asd (YPD4_3473).
* Ascorbate <=> L-Ascorbate 6-phosphate. Protein N(pi)-phospho-L-histidine + Ascorbate <=> Protein histidine + L-Ascorbate 6-phosphate (R07671, EC 2.7.1.194). Catalysed by ascorbate PTS system EIIA or EIIAB component: YPD4_2445; ascorbate PTS system EIIC component: ulaA (YPD4_2508).
* L-Xylulose 5-phosphate <=> L-Ribulose 5-phosphate. L-Ribulose 5-phosphate <=> L-Xylulose 5-phosphate (R03244, EC 5.1.3.22). Catalysed by L-ribulose-5-phosphate 3-epimerase: sgbU (YPD4_2921).
* L-Ribulose 5-phosphate <=> D-Xylulose 5-phosphate (R05850, EC 5.1.3.4). Catalysed by L-ribulose-5-phosphate 4-epimerase: araD (YPD4_1959), araD (YPD4_2915).
* 3-Oxopropanoate <=> Acetyl-CoA. 3-Oxopropanoate + CoA + NAD+ <=> Acetyl-CoA + CO2 + NADH + H+ (R00705, EC 1.2.1.18, 1.2.1.27). Catalysed by malonate-semialdehyde dehydrogenase (acetylating) / methylmalonate-semialdehyde dehydrogenase: YPD4_2439.
* 3-Oxopropanoate <=> Acetyl-CoA. 3-Oxopropanoate + CoA + NADP+ <=> Acetyl-CoA + CO2 + NADPH + H+ (R00706, EC 1.2.1.18). Catalysed by malonate-semialdehyde dehydrogenase (acetylating) / methylmalonate-semialdehyde dehydrogenase: YPD4_2439.
* D-Fructose 6-phosphate <=> D-Fructose 1,6-bisphosphate. ATP + D-Fructose 6-phosphate <=> ADP + D-Fructose 1,6-bisphosphate (R00756, EC 2.7.1.11). Catalysed by 6-phosphofructokinase 1: pfkA (YPD4_0072).
* 6-Phospho-D-gluconate <=> 2-Dehydro-3-deoxy-6-phospho-D-gluconate. 6-Phospho-D-gluconate <=> 2-Dehydro-3-deoxy-6-phospho-D-gluconate + H2O (R02036, EC 4.2.1.12). Catalysed by phosphogluconate dehydratase: edd (YPD4_2478).
* Oxaloacetate <=> Phosphoenolpyruvate. ATP + Oxaloacetate <=> ADP + Phosphoenolpyruvate + CO2 (R00341, EC 4.1.1.49). Catalysed by phosphoenolpyruvate carboxykinase (ATP): pckA (YPD4_0119).
* (S)-Malate <=> Pyruvate + CO2. (S)-Malate + NADP+ <=> Pyruvate + CO2 + NADPH + H+ (R00216, EC 1.1.1.40). Catalysed by malate dehydrogenase (oxaloacetate-decarboxylating)(NADP+): YPD4_2659.
* (Z)-But-2-ene-1,2,3-tricarboxylate <=> (2S,3R)-3-Hydroxybutane-1,2,3-tricarboxylate. (2S,3R)-3-Hydroxybutane-1,2,3-tricarboxylate <=> (Z)-But-2-ene-1,2,3-tricarboxylate + H2O (R04425, EC 4.2.1.99). Catalysed by aconitate hydratase 2 / 2-methylisocitrate dehydratase: acnB; aconitate hydratase A / 2-methylisocitrate dehydratase: acnB.
* Glycolate <=> Glyoxylate. Glycolate + NADP+ <=> Glyoxylate + NADPH + H+ (R00465, EC 1.1.1.79). Catalysed by glyoxylate/hydroxypyruvate/2-ketogluconate reductase: YPD4_3590.
* (S)-Malate <=> Glyoxylate. (S)-Malate + CoA <=> Acetyl-CoA + H2O + Glyoxylate (R00472, EC 2.3.3.9). Catalysed by malate synthase: aceB (YPD4_3280).
* Pyruvate <=> Phosphoenolpyruvate. ATP + Pyruvate <=> ADP + Phosphoenolpyruvate (R00200, EC 2.7.1.40). Catalysed by pyruvate kinase: pykF (YPD4_1457), pykA (YPD4_1824).
* Pyruvate <=> Acetyl-CoA. Pyruvate + CoA + NAD+ <=> Acetyl-CoA + CO2 + NADH + H+ (R00209, EC 1.2.1.104). Catalysed by pyruvate dehydrogenase E1 component: aceE (YPD4_3003); dihydrolipoyl dehydrogenase: lpdA (YPD4_3001), YPD4_3451; pyruvate dehydrogenase E2 component (dihydrolipoyllysine-residue acetyltransferase): aceF (YPD4_3002).
* Pyruvate <=> Acetyl-CoA. Acetyl-CoA + Formate <=> CoA + Pyruvate (R00212, EC 2.3.1.54). Catalysed by formate C-acetyltransferase: YPD4_1226.
* Pyruvate + Succinate semialdehyde <=> 2,4-Dihydroxyhept-2-enedioate. Succinate semialdehyde + Pyruvate <=> 2,4-Dihydroxyhept-2-enedioate (R01647, EC 4.1.2.52). Catalysed by 4-hydroxy-2-oxoheptanedioate aldolase: hpaI (YPD4_1565).
* Succinate semialdehyde <=> Succinate. Succinate semialdehyde + NAD+ + H2O <=> Succinate + NADH + H+ (R00713, EC 1.2.1.16). Catalysed by succinate-semialdehyde dehydrogenase / glutarate-semialdehyde dehydrogenase: YPD4_1140, gabD.
* Succinate semialdehyde <=> Succinate. Succinate semialdehyde + NADP+ + H2O <=> Succinate + NADPH + H+ (R00714, EC 1.2.1.16, 1.2.1.79). Catalysed by succinate-semialdehyde dehydrogenase / glutarate-semialdehyde dehydrogenase: YPD4_1140, gabD.
* L-Glutamate <=> L-Glutamine. 2 L-Glutamate + NADP+ <=> L-Glutamine + 2-Oxoglutarate + NADPH + H+ (R00114, EC 1.4.1.13). Catalysed by glutamate synthase (NADPH) large chain: YPD4_3200; glutamate synthase (NADPH) small chain: gltD.
* 2-Oxoglutarate <=> Succinyl-CoA. 2-Oxoglutarate + CoA + NAD+ <=> Succinyl-CoA + CO2 + NADH + H+ (R08549, EC 1.2.1.105). Catalysed by 2-oxoglutarate dehydrogenase E1 component: sucA (YPD4_0968); dihydrolipoyl dehydrogenase: lpdA, YPD4_3451; 2-oxoglutarate dehydrogenase E2 component (dihydrolipoamide succinyltransferase): sucB (YPD4_0969).
* 4-Aminobutanoate <=> Succinate semialdehyde. 4-Aminobutanoate + 2-Oxoglutarate <=> Succinate semialdehyde + L-Glutamate (R01648, EC 2.6.1.19). Catalysed by 4-aminobutyrate aminotransferase: goaG (YPD4_2230).
* L-Glutamate <=> L-Glutamyl-tRNA(Glu). tRNA(Glu) + L-Glutamate + ATP <=> L-Glutamyl-tRNA(Glu) + Diphosphate + AMP (R05578, EC 6.1.1.17). Catalysed by glutamyl-tRNA synthetase: gltX (YPD4_2615).
* L-Glutamyl-tRNA(Glu) <=> (S)-4-Amino-5-oxopentanoate. L-Glutamyl-tRNA(Glu) + NADPH + H+ <=> (S)-4-Amino-5-oxopentanoate + tRNA(Glu) + NADP+ (R04109, EC 1.2.1.70). Catalysed by glutamyl-tRNA reductase: hemA (YPD4_1779).
* (S)-4-Amino-5-oxopentanoate <=> 5-Aminolevulinate. 5-Aminolevulinate <=> (S)-4-Amino-5-oxopentanoate (R02272, EC 5.4.3.8). Catalysed by glutamate-1-semialdehyde 2,1-aminomutase: hemL (YPD4_2973).
* 5-Aminolevulinate <=> Porphobilinogen. 2 5-Aminolevulinate <=> Porphobilinogen + 2 H2O (R00036, EC 4.2.1.24). Catalysed by porphobilinogen synthase: hemB (YPD4_3320).
* Porphobilinogen <=> Hydroxymethylbilane. 4 Porphobilinogen + H2O <=> Hydroxymethylbilane + 4 Ammonia (R00084, EC 2.5.1.61). Catalysed by hydroxymethylbilane synthase: hemC (YPD4_3395).
* Hydroxymethylbilane <=> Uroporphyrinogen III. Hydroxymethylbilane <=> Uroporphyrinogen III + H2O (R03165, EC 4.2.1.75). Catalysed by uroporphyrinogen-III synthase: hemD (YPD4_3396).
* Uroporphyrinogen III <=> Precorrin 2. 2 S-Adenosyl-L-methionine + Uroporphyrinogen III <=> 2 S-Adenosyl-L-homocysteine + Precorrin 2 (R03194, EC 2.1.1.107). Catalysed by uroporphyrin-III C-methyltransferase / precorrin-2 dehydrogenase / sirohydrochlorin ferrochelatase: cysG (YPD4_0139), cysG (YPD4_2952); uroporphyrin-III C-methyltransferase: hemX (YPD4_3397).
* Precorrin 2 <=> Sirohydrochlorin. Precorrin 2 + NAD+ <=> Sirohydrochlorin + NADH + H+ (R03947, EC 1.3.1.76). Catalysed by uroporphyrin-III C-methyltransferase / precorrin-2 dehydrogenase / sirohydrochlorin ferrochelatase: cysG.
